Roseibacterium-elongatum (paromita98/RECONSTRUCTION-OF-GENOME-SCALE-METABOLIC-MODEL): acetate conversion to acetyl-CoA
Organism: Roseicyclus elongatus
3 reactions and 4 genes.

reaction | equation | compartment | EC | gene rule | PMID
Acetate:CoA ligase (AMP-forming) | ATP + CoA + Acetate → PPi + H+ + AMP + Acetyl-CoA | cytosol | 6.2.1.1 | NZ_CP004372_1_2118668_2117061 or NZ_CP004372_1_3227041_3228984 or NZ_CP004372_1_3516932_3515064 or NZ_CP004372_1_549935_551833 | -
ATP:acetate adenylyltransferase | ATP + Acetate → PPi + Acetyl adenylate | cytosol | 6.2.1.1 | NZ_CP004372_1_2118668_2117061 or NZ_CP004372_1_3227041_3228984 or NZ_CP004372_1_3516932_3515064 or NZ_CP004372_1_549935_551833 | -
acetyl adenylate:CoA acetyltransferase | CoA + Acetyl adenylate → H+ + AMP + Acetyl-CoA | cytosol | 6.2.1.1 | NZ_CP004372_1_2118668_2117061 or NZ_CP004372_1_3227041_3228984 or NZ_CP004372_1_3516932_3515064 or NZ_CP004372_1_549935_551833 | -

Genes: NZ_CP004372_1_2118668_2117061, NZ_CP004372_1_3227041_3228984, NZ_CP004372_1_3516932_3515064, NZ_CP004372_1_549935_551833